Microcystis_SEED_model (TZhang-ui/cyanobacteria-thermal-boundaries): Starch and sucrose metabolism
Organism: an organism or community that the file does not name
6 reactions and 5 genes.
The model file names no subsystems; reactions are grouped by the subsystem or pathway that their identifiers have in BiGG, VMH, KEGG or MetaCyc, so a group may be only a fragment of its pathway.

1. ATP alpha D glucose 1 phosphate adenylyltransferase, EC 2.7.7.27
   ATP + Glucose-1-phosphate <-> PPi + ADPglucose  (cytosol_0)
   Genes: unknown gene and O53_1021

2. 3 phospho D glyceroyl phosphate alpha D glucose 1 phosphate 6 phosphotransferase, EC 2.7.1.106
   H+ + Glucose-1-phosphate + 1,3-Bisphospho-D-glycerate <-> 3-Phosphoglycerate + alpha-D-glucose-1,6-biphosphate  (cytosol_0)
   Genes: O53_2353 or O53_2010

3. beta-D-Glucose 1-phosphate 1,6-phosphomutase, EC 5.4.2.6
   beta-D-Glucose 1-phosphate <-> beta-D-Glucose 6-phosphate  (cytosol_0)
   Genes: O53_3184 or O53_3184

4. Amylomaltase (maltotriose), EC 2.4.1.25, 2.4.1.8, 3.2.1.20
   Maltose + Amylotriose <-> D-Glucose + Maltotetraose  (cytosol_0)
   Genes: O53_3480

5. Amylomaltase (maltotetraose), EC 2.4.1.25, 2.4.1.8, 3.2.1.20
   Maltose + Maltotetraose <-> D-Glucose + Maltopentaose  (cytosol_0)
   Genes: O53_3480

6. Amylomaltase (maltopentaose), EC 2.4.1.25, 2.4.1.8, 3.2.1.20
   Maltose + Maltopentaose <-> D-Glucose + Maltohexaose  (cytosol_0)
   Genes: O53_3480

Genes: O53_3480, O53_1021, O53_2353, O53_2010, O53_3184